De Novo Triacylglycerol Biosynthesis TG(22:0/18:3(6Z,9Z,12Z)/22:2(13Z,16Z)) (SMP0153396)

Organism: Bos taurus
Category: Metabolite Pathway / Metabolic
Propagated by homology from SMP0019843

Description
A triglyceride (TG, triacylglycerol, TAG, or triacylglyceride) is an ester derived from glycerol and three fatty acids. Triglycerides are the main constituents of body fat in humans and other animals, as well as vegetable fat. They are also present in the blood to enable the bidirectional transference of adipose fat and blood glucose from the liver, and are a major component of human skin oils. (Wikipedia) De novo biosynthesis of triglycerides is also known as the phosphatidic acid pathway, and it is mainly associated with the liver and adipose tissue. All membrane-localized enzymes are coloured dark green in the image. First, dihydroxyacetone phosphate (or glycerone phosphate) from glycolysis is used by the cytosolic enzyme glycerol-3-phosphate dehydrogenase [NAD(+)] to synthesize sn-glycerol 3-phosphate. Second, the mitochondrial outer membrane enzyme glycerol-3-phosphate acyltransferase esterifies an acyl-group to the sn-1 position of sn-glycerol 3-phosphate to form 1-acyl-sn-glycerol 3-phosphate (lysophosphatidic acid or LPA). The next three steps are localized to the endoplasmic reticulum membrane. The enzyme 1-acyl-sn-glycerol-3-phosphate acyltransferase converts LPA into phosphatidic acid (1,2-diacyl-sn-glycerol 3-phosphate) by esterifying an acyl-group to the sn-2 position of the glycerol backbone. Next, magnesium-dependent phosphatidate phosphatase catalyzes the conversion of phosphatidic acid into diacylglycerol. Last, the enzyme diacylglycerol O-acyltransferase synthesizes triacylglycerol from diacylglycerol and a fatty acyl-CoA.

Reactions among these elements
1. Dihydroxyacetone phosphate + NADH => Glycerol 3-phosphate + NAD; catalyst: Glycerol-3-phosphate dehydrogenase [NAD(+)], cytoplasmic (GPD1)
2. Docosanoyl-CoA + Glycerol 3-phosphate => Coenzyme A + LysoPA(22:0/0:0); catalyst: Glycerol-3-phosphate acyltransferase (GNPAT)
3. LysoPA(22:0/0:0) + γ-Linolenoyl-CoA => Coenzyme A + PA(22:0/18:3(6Z,9Z,12Z)); catalyst: 1-Acyl-sn-glycerol-3-phosphate acyltransferase
4. PA(22:0/18:3(6Z,9Z,12Z)) + Water => DG(22:0/18:3(6Z,9Z,12Z)/0:0) + Phosphate; catalyst: Phosphatidate phosphatase
5. DG(22:0/18:3(6Z,9Z,12Z)/0:0) + Docosadienoyl-CoA => TG(22:0/18:3(6Z,9Z,12Z)/22:2(13Z,16Z)) + Coenzyme A; catalyst: Diacylglycerol O-acyltransferase

Proteins
Glycerol-3-phosphate dehydrogenase [NAD(+)], cytoplasmic (GPD1, Q5EA88)

Metabolites
Coenzyme A; DG(22:0/18:3(6Z,9Z,12Z)/0:0); Dihydroxyacetone phosphate; Docosadienoyl-CoA; Docosanoyl-CoA; Glycerol 3-phosphate; Hydrogen Ion; LysoPA(22:0/0:0); NAD; NADH; PA(22:0/18:3(6Z,9Z,12Z)); Phosphate; TG(22:0/18:3(6Z,9Z,12Z)/22:2(13Z,16Z)); Water; γ-Linolenoyl-CoA

References
PMID 16305752, PMID 16276094, PMID 11860120, PMID 19393038, PMID 11827942, PMID 12077321